AGORA2 Staphylococcus aureus subsp aureus 21232: Purine catabolism
Organism: Staphylococcus aureus subsp aureus 21232
10 reactions and 9 genes.

1. 5aizc decarboxylase, EC 4.1.1.21
   5-amino-1-(5-phospho-D-ribosyl)imidazole-4-carboxylate + H+ => 5-amino-1-(5-phospho-D-ribosyl)imidazole + CO2  (cytosol)
   Genes: (SA21232_RS06905 and SA21232_RS06900) or SA21232_RS06900 or SA21232_RS06905

2. adenosine hydrolase, EC 3.2.2.8
   Adenosine + H2O => Adenine + D-ribose  (cytosol)
   Genes: SA21232_RS15520

3. Purine-Nucleoside Phosphorylase (Deoxyadenosine), EC 2.4.2.1
   2-deoxyadenosine + phosphate <=> 2-Deoxy-D-ribose 1-phosphate + Adenine  (cytosol)
   Genes: SA21232_RS13995 or SA21232_RS13795

4. Purine-Nucleoside Phosphorylase (Deoxyguanosine), EC 2.4.2.1, 2.4.2.4
   Deoxyguanosine + phosphate <=> 2-Deoxy-D-ribose 1-phosphate + Guanine  (cytosol)
   Genes: SA21232_RS13995 or SA21232_RS13795

5. Purine-Nucleoside Phosphorylase (Deoxyinosine), EC 2.4.2.1, 2.4.2.4
   Deoxyinosine + phosphate <=> 2-Deoxy-D-ribose 1-phosphate + Hypoxanthine  (cytosol)
   Genes: SA21232_RS13995 or SA21232_RS13795

6. Purine-Nucleoside Phosphorylase (Inosine), EC 2.4.2.1, 2.4.2.15
   Inosine + phosphate <=> Hypoxanthine + alpha-D-Ribose 1-phosphate  (cytosol)
   Genes: SA21232_RS13995 or SA21232_RS13795

7. Purine-Nucleoside Phosphorylase (Guanosine), EC 2.4.2.1, 2.4.2.15
   Guanosine + phosphate <=> Guanine + alpha-D-Ribose 1-phosphate  (cytosol)
   Genes: SA21232_RS13795 or SA21232_RS13995

8. 5-Nucleotidase (IMP), EC 3.1.3.5, 3.1.3.99
   H2O + IMP => Inosine + phosphate  (cytosol)
   Genes: SA21232_RS14285

9. xanthine phosphoribosyltransferase, EC 2.4.2.22, 2.4.2.8
   5-Phospho-alpha-D-ribose 1-diphosphate + Xanthine => Diphosphate + Xanthosine 5-phosphate  (cytosol)
   Genes: 904737.3.206.peg

10. Xanthine phosphoribosyltransferase, reversible, EC 2.4.2.22, 2.4.2.8
   Diphosphate + Xanthosine 5-phosphate <=> 5-Phospho-alpha-D-ribose 1-diphosphate + Xanthine  (cytosol)
   Genes: SA21232_RS09535 or SA21232_RS05065